One subsystem of Strepto (27410/group-assignment-2021-Group-69420-lycopene-production-in-S.cerevisiae), a genome-scale metabolic model of an organism or community that the file does not name: 20 reactions and 21 genes.
The model file names no subsystems; reactions are grouped by the subsystem or pathway that their identifiers have in BiGG, VMH, KEGG or MetaCyc, so a group may be only a fragment of its pathway.

reaction | equation | compartment | EC | gene rule | PMID
3-hydroxyisobutyryl-CoA hydrolase | H2O + (S)-3-Hydroxyisobutyryl-CoA -> CoA + H+ + 3-Hydroxy-2-methylpropanoate | cytosol | 3.1.2.4 | - | -
3-hydroxyisobutyrate dehydrogenase | NAD+ + 3-Hydroxy-2-methylpropanoate -> H+ + NADH + (S)-Methylmalonate semialdehyde | cytosol | 1.1.1.35 | - | -
Acetolactate synthase | H+ + 2 Pyruvate -> (S)-2-Acetolactate + CO2 | cytosol | 2.2.1.6 | WP_003973483.1 or WP_011028574.1 or (WP_003972394.1 and WP_003973483.1) or (WP_003973483.1 and WP_003973484.1) or (WP_003973483.1 and WP_011031664.1) | -
Ketol-acid reductoisomerase (2,3-dihydroxy-3-methylbutanoate) | (R)-2,3-Dihydroxy-3-methylbutanoate + NADP+ <-> (S)-2-Acetolactate + H+ + NADPH | cytosol | 1.1.1.86 | WP_003973482.1 | -
Acyl CoA dehydrogenase  isobutyryl CoA | O2 + 2 Isobutyryl-CoA -> 2 H2O + 2 2-Methylprop-2-enoyl-CoA | cytosol | 1.3.99.2 | WP_003976021.1 | -
Dihydroxy-acid dehydratase (2,3-dihydroxy-3-methylbutanoate) | (R)-2,3-Dihydroxy-3-methylbutanoate -> 3-Methyl-2-oxobutanoate + H2O | cytosol | 4.2.1.9 | WP_011027630.1 or WP_011028032.1 or WP_011028925.1 | -
2-isopropylmalate synthase | 3-Methyl-2-oxobutanoate + Acetyl-CoA + H2O -> 3-Carboxy-3-hydroxy-4-methylpentanoate + CoA + H+ | cytosol | 2.3.3.13 | WP_003976275.1 or WP_011030295.1 | -
2-isopropylmalate hydratase | 2-Isopropylmaleate + H2O <-> 3-Carboxy-3-hydroxy-4-methylpentanoate | cytosol | 4.2.1.33 | WP_003973442.1 and WP_011030306.1 | -
Valine dehydrogenase | H2O + NAD+ + L-Valine <-> 3-Methyl-2-oxobutanoate + H+ + NADH + Ammonium | cytosol | 1.4.1.23, 1.4.1.9 | WP_011029424.1 | -
Valine transaminase | 2-Oxoglutarate + L-Valine <-> 3-Methyl-2-oxobutanoate + L-Glutamate | cytosol | 2.6.1.6 | WP_003977279.1 or WP_011030291.1 | -
Isoleucine transaminase | 2-Oxoglutarate + L-Isoleucine <-> (S)-3-Methyl-2-oxopentanoate + L-Glutamate | cytosol | 2.6.1.42 | WP_003977279.1 or WP_011030291.1 | -
Leucine transaminase | 2-Oxoglutarate + L-Leucine <-> 4-Methyl-2-oxopentanoate + L-Glutamate | cytosol | 2.6.1.67 | WP_003977279.1 or WP_011030291.1 | -
L leucine dehydrogenase | H2O + L-Leucine + NAD+ <-> 4-Methyl-2-oxopentanoate + H+ + NADH + Ammonium | cytosol | 1.4.1.9 | WP_011029424.1 | -
3-isopropylmalate dehydrogenase | 3-Carboxy-2-hydroxy-4-methylpentanoate + NAD+ -> 3-Carboxy-4-methyl-2-oxopentanoate + H+ + NADH | cytosol | 1.1.1.85 | WP_011030290.1 | -
2-Oxo-4-methyl-3-carboxypentanoate decarboxylation | 3-Carboxy-4-methyl-2-oxopentanoate + H+ -> 4-Methyl-2-oxopentanoate + CO2 | cytosol | 1.1.1.85 | none (spontaneous) | -
3-isopropylmalate dehydratase | 3-Carboxy-2-hydroxy-4-methylpentanoate <-> 2-Isopropylmaleate + H2O | cytosol | 4.2.1.33 | WP_003973442.1 and WP_011030306.1 | -
L-threonine deaminase | L-Threonine -> 2-Oxobutanoate + Ammonium | cytosol | 4.3.1.19 | WP_011027374.1 or WP_011029975.1 or WP_011031570.1 | -
2-aceto-2-hydroxybutanoate synthase | 2-Oxobutanoate + H+ + Pyruvate -> (S)-2-Aceto-2-hydroxybutanoate + CO2 | cytosol | 2.2.1.6 | WP_011028574.1 | -
Ketol-acid reductoisomerase (2-Acetolactate) | (S)-2-Aceto-2-hydroxybutanoate + H+ + NADPH <-> (R)-2,3-Dihydroxy-3-methylpentanoate + NADP+ | cytosol | 1.1.1.86 | WP_003973482.1 | -
Dihydroxy-acid dehydratase (2,3-dihydroxy-3-methylpentanoate) | (R)-2,3-Dihydroxy-3-methylpentanoate -> (S)-3-Methyl-2-oxopentanoate + H2O | cytosol | 4.2.1.9 | WP_011027630.1 or WP_011028032.1 or WP_011028925.1 | -

Genes: WP_011028574.1, WP_003973483.1, WP_003972394.1, WP_003973484.1, WP_011031664.1, WP_003976021.1, WP_011027630.1, WP_011028032.1, WP_011028925.1, WP_003977279.1, WP_011030291.1, WP_011030290.1, WP_003973442.1, WP_011030306.1, WP_003976275.1, WP_011030295.1, WP_003973482.1, WP_011029424.1, WP_011027374.1, WP_011029975.1, WP_011031570.1

Subsystem: Valine, leucine, and isoleucine metabolism